AGORA2 Staphylococcus aureus M0673: Heme synthesis
Organism: Staphylococcus aureus M0673
10 reactions and 10 genes.

- L-Glutamate 1-semialdehyde <-> 5-Amino-4-oxopentanoate in the cytosol. glutamate-1-semialdehyde aminotransferase (EC 5.4.3.8), encoded by B460_RS11835 or B460_RS12965. MetaNetX MNXR2422.
- 2 5-Amino-4-oxopentanoate -> 2 H2O + H+ + Porphobilinogen in the cytosol. Porphobilinogen Synthase (EC 4.2.1.24), encoded by B460_RS11840. Rhea 24067; KEGG R00036; MetaNetX MNXR103095.
- H2O + 4 Porphobilinogen -> Hydroxymethylbilane + 4 Ammonium in the cytosol. Hydroxymethylbilane Synthase (EC 2.5.1.61, 4.3.1.8), encoded by B460_RS11850. Rhea 13188; KEGG R00084; MetaNetX MNXR100658.
- Hydroxymethylbilane -> H2O + Uroporphyrinogen III in the cytosol. Uroporphyrinogen-Iii Synthase (EC 4.2.1.75), encoded by B460_RS11845. KEGG R03165; MetaNetX MNXR105139.
- 4 H+ + Uroporphyrinogen III -> 4 CO2 + Coproporphyrinogen III in the cytosol. Uroporphyrinogen Decarboxylase (Uroporphyrinogen Iii) (EC 4.1.1.37), encoded by B460_RS12685. KEGG R03197; MetaNetX MNXR105140.
- Coproporphyrinogen III + 2 H+ + O2 -> 2 CO2 + 2 H2O + Protoporphyrinogen IX in the cytosol. Coproporphyrinogen Oxidase (O2 Required) (EC 1.3.3.3), encoded by B460_RS11400. Rhea 18260; KEGG R03220; MetaNetX MNXR96880.
- 3 O2 + 2 Protoporphyrinogen IX -> 6 H2O + 2 Protoporphyrin in the cytosol. protoporphyrin hydrolase (EC 1.3.3.4), encoded by B460_RS12675. MetaNetX MNXR69777.
- Fe2+ + Protoporphyrin -> 2 H+ + Protoheme in the cytosol. Ferrochelatase, Cytosol, encoded by B460_RS12680. MetaNetX MNXR70157.
- Farnesyl diphosphate + H2O + Protoheme -> Heme O + Diphosphate in the cytosol. Heme O synthase (EC 2.5.1.-), encoded by B460_RS09100. MetaNetX MNXR83103.
- UroporphyrinogenI + 4 H+ -> 4 CO2 + Coproporphyrinogen I in the cytosol. uroporphyrinogen decarboxylase (uroporphyrinogen I) (EC 4.1.1.37), encoded by B460_RS12685. MetaNetX MNXR5289.

Genes: B460_RS11400, B460_RS12680, B460_RS11835, B460_RS12965, B460_RS09100, B460_RS11850, B460_RS11840, B460_RS12675, B460_RS11845, B460_RS12685